One subsystem of Path2Models BMID000000142017, a genome-scale metabolic model of Clostridium kluyveri (strain ATCC 8527 / DSM 555 / NCIMB 10680): 10 reactions and 13 genes.
The model assigns no subsystems; reactions are grouped by the KEGG pathway of their KEGG reaction, so a group may be only a fragment of its pathway. Arrows are two-way because the pipeline did not curate directions.

1. 4-aminobutanal:NAD+ 1-oxidoreductase, EC 1.2.1.-, 1.2.1.19, 1.2.1.3
   H2O + 4-ammoniobutanal + NAD(+) ⇌ 2 H(+) + NADH(2-) + 4-aminobutanoate  (intracellular)
   Genes: CKL_2209
   KEGG R02549

2. 3-aminopropanal:NAD+ oxidoreductase, EC 1.2.1.-, 1.2.1.19, 1.2.1.3, 1.2.1.5, 1.2.1.8
   H2O + 3-ammoniopropanal + NAD(+) ⇌ 2 H(+) + NADH(2-) + beta-alanine zwitterion  (intracellular)
   Genes: CKL_2209
   KEGG R00904

3. beta-alanine:2-oxoglutarate aminotransferase, EC 2.6.1.19, 2.6.1.55
   3-oxopropanoate + L-glutamate ⇌ beta-alanine zwitterion + 2-oxoglutarate  (intracellular)
   Genes: CKL_2404 or CKL_2064 or CKL_3119 or MetaCyc_GJF1_2057_MONOMER
   KEGG R00908

4. (R)-Pantoate:beta-alanine ligase (AMP-forming), EC 6.3.2.1
   H(+) + diphosphate(3-) + AMP + (R)-pantothenate ⇌ beta-alanine zwitterion + ATP + (R)-pantoate  (intracellular)
   Genes: CKL_0638 or MetaCyc_GJF1_638_MONOMER
   KEGG R02473

5. L-aspartate 1-carboxy-lyase (beta-alanine-forming), EC 4.1.1.11, 4.1.1.15
   H(+) + L-aspartate(1-) ⇌ CO(2) + beta-alanine zwitterion  (intracellular)
   Genes: CKL_1623 or MetaCyc_GJF1_1623_MONOMER
   KEGG R00489

6. L-Alanine:3-oxopropanoate aminotransferase, EC 2.6.1.18
   3-oxopropanoate + L-alanine zwitterion ⇌ beta-alanine zwitterion + pyruvate  (intracellular)
   Genes: CKL_2064 or CKL_2404 or CKL_3119
   KEGG R00907

7. N-Carbamoyl-beta-alanine amidohydrolase, EC 3.5.1.6
   2 H(+) + H2O + N-carbamoyl-beta-alaninate ⇌ CO(2) + beta-alanine zwitterion + NH4(+)  (intracellular)
   KEGG R00905

8. S-adenosylmethioninamine:spermidine 3-aminopropyltransferase, EC 2.5.1.16, 2.5.1.22
   H(+) + 5'-S-methyl-5'-thioadenosine + spermine(4+) ⇌ spermidine(3+) + S-adenosylmethioninaminium  (intracellular)
   Genes: CKL_3157
   KEGG R02869

9. 5,6-Dihydrouracil:NADP+ oxidoreductase, EC 1.3.1.1, 1.3.1.2
   H(+) + uracil + NADPH ⇌ NADP(+) + 5,6-dihydrouracil  (intracellular)
   Genes: MetaCyc_GJF1_2392_MONOMER
   KEGG R00978

10. 5,6-Dihydrouracil amidohydrolase, EC 3.5.2.2
   H2O + 5,6-dihydrouracil ⇌ H(+) + N-carbamoyl-beta-alaninate  (intracellular)
   Genes: CKL_2401 or MetaCyc_GJF1_2394_MONOMER
   KEGG R02269

Subsystem: beta-Alanine metabolism